Cardiolipin Biosynthesis CL(i-15:0/18:2(9Z,11Z)/18:2(9Z,11Z)/a-25:0) (SMP0324267)

Organism: Mus musculus
Category: Metabolite Pathway / Metabolic

Summary
Cardiolipin (CL) is an important component of the inner mitochondrial membrane where it constitutes about 20% of the total lipid composition. It is essential for the optimal function of numerous enzymes that are involved in mitochondrial energy metabolism (Wikipedia). Cardiolipin biosynthesis occurs mainly in the mitochondria, but there also exists an alternative synthesis route for CDP-diacylglycerol that takes place in the endoplasmic reticulum. This second route may supplement this pathway. All membrane-localized enzymes are coloured dark green in the image. First, dihydroxyacetone phosphate (or glycerone phosphate) from glycolysis is used by the cytosolic enzyme glycerol-3-phosphate dehydrogenase [NAD(+)] to synthesize sn-glycerol 3-phosphate. Second, the mitochondrial outer membrane enzyme glycerol-3-phosphate acyltransferase esterifies an acyl-group to the sn-1 position of sn-glycerol 3-phosphate to form 1-acyl-sn-glycerol 3-phosphate (lysophosphatidic acid or LPA). Third, the enzyme 1-acyl-sn-glycerol-3-phosphate acyltransferase converts LPA into phosphatidic acid (PA or 1,2-diacyl-sn-glycerol 3-phosphate) by esterifying an acyl-group to the sn-2 position of the glycerol backbone. PA is then transferred to the inner mitochondrial membrane to continue cardiolipin synthesis. Fourth, magnesium-dependent phosphatidate cytidylyltransferase catalyzes the conversion of PA into CDP-diacylglycerol. Fifth, CDP-diacylglycerol--glycerol-3-phosphate 3-phosphatidyltransferase synthesizes phosphatidylglycerophosphate (PGP). Sixth, phosphatidylglycerophosphatase and protein-tyrosine phosphatase dephosphorylates PGP to form phosphatidylglycerol (PG). Last, cardiolipin synthase catalyzes the synthesis of cardiolipin by transferring a phosphatidyl group from a second CDP-diacylglycerol to PG. It requires a divalent metal cation cofactor.

References
PMID 3027100, PMID 3755721, PMID 3015943, PMID 1721057, PMID 16682971, PMID 16141072